One subsystem of EMBL GEMs Prevotella enoeca F0113, a genome-scale metabolic model of Prevotella enoeca F0113: 70 reactions and 55 genes.
The model file names no subsystems; reactions are grouped by the subsystem or pathway that their identifiers have in BiGG, VMH, KEGG or MetaCyc, so a group may be only a fragment of its pathway.

1. 4-amino-4-deoxychorismate synthase, EC 2.6.1.85
   Chorismate + L-Glutamine -> 4-amino-4-deoxychorismate + L-Glutamate  (cytosol)
   Genes: WP_025065793.1 and WP_025065835.1

2. 4-aminobenzoate synthase, EC 4.1.3.38
   4-amino-4-deoxychorismate -> 4-Aminobenzoate + H+ + Pyruvate  (cytosol)
   Genes: WP_025066297.1

3. Dihydropteroate synthase, EC 2.5.1.15
   4-Aminobenzoate + 6-hydroxymethyl-dihydropterin pyrophosphate -> Dihydropteroate + Diphosphate  (cytosol)
   Genes: WP_025065264.1

4. Dihydrofolate synthase, EC 6.3.2.17
   ATP + Dihydropteroate + L-Glutamate -> ADP + 7,8-Dihydrofolate + H+ + Phosphate  (cytosol)
   Genes: WP_025065409.1

5. Dihydrofolate reductase, EC 1.5.1.3
   7,8-Dihydrofolate + H+ + NADPH <-> NADP+ + 5,6,7,8-Tetrahydrofolate  (cytosol)
   Genes: WP_025066005.1

6. 1-deoxy-D-xylulose 5-phosphate synthase, EC 2.2.1.7
   Glyceraldehyde 3-phosphate + H+ + Pyruvate -> CO2 + 1-deoxy-D-xylulose 5-phosphate  (cytosol)
   Genes: WP_060544387.1

7. 1-deoxy-D-xylulose reductoisomerase, EC 1.1.1.267
   1-deoxy-D-xylulose 5-phosphate + H+ + NADPH -> 2-C-methyl-D-erythritol 4-phosphate + NADP+  (cytosol)
   Genes: WP_025065236.1

8. 2-C-methyl-D-erythritol 4-phosphate cytidylyltransferase, EC 2.7.7.60
   2-C-methyl-D-erythritol 4-phosphate + CTP + H+ -> 4-(cytidine 5'-diphospho)-2-C-methyl-D-erythritol + Diphosphate  (cytosol)
   Genes: WP_025064997.1 or WP_025065213.1

9. 4-(cytidine 5'-diphospho)-2-C-methyl-D-erythritol kinase, EC 2.7.1.148
   4-(cytidine 5'-diphospho)-2-C-methyl-D-erythritol + ATP -> 2-phospho-4-(cytidine 5'-diphospho)-2-C-methyl-D-erythritol + ADP + H+  (cytosol)
   Genes: WP_025066614.1

10. 2-C-methyl-D-erythritol 2,4-cyclodiphosphate synthase, EC 4.6.1.12
   2-phospho-4-(cytidine 5'-diphospho)-2-C-methyl-D-erythritol -> 2-C-methyl-D-erythritol 2,4-cyclodiphosphate + CMP  (cytosol)
   Genes: WP_025065005.1

11. Thiazole phosphate synthesis
   ATP + L-Cysteine + 1-deoxy-D-xylulose 5-phosphate + L-Tyrosine -> 4-Methyl-5-(2-phosphoethyl)-thiazole + L-Alanine + AMP + CO2 + H+ + H2O + Diphosphate + 4-Hydroxy-benzyl alcohol  (cytosol)
   Genes: WP_060544133.1

12. Thiamine-phosphate diphosphorylase, EC 2.5.1.3
   2-Methyl-4-amino-5-hydroxymethylpyrimidine diphosphate + 4-Methyl-5-(2-phosphoethyl)-thiazole + H+ -> Diphosphate + Thiamin monophosphate  (cytosol)
   Genes: WP_060544550.1

13. Thiamine-phosphate kinase, EC 2.7.4.16
   ATP + Thiamin monophosphate -> ADP + Thiamine diphosphate  (cytosol)
   Genes: WP_060544133.1

14. 2-oxoglutarate decarboxylase, EC 4.1.1.71
   2-Oxoglutarate + H+ + Thiamine diphosphate -> CO2 + Succinate semialdehyde-thiamin diphosphate anion  (cytosol)
   Genes: WP_025066041.1

15. 2-succinyl-6-hydroxy-2,4-cyclohexadiene 1-carboxylate synthase
   Isochorismate + Succinate semialdehyde-thiamin diphosphate anion -> 2-Succinyl-6-hydroxy-2,4-cyclohexadiene-1-carboxylate + Pyruvate + Thiamine diphosphate  (cytosol)
   Genes: WP_025066041.1

16. O-succinylbenzoate-CoA synthase, EC 4.2.1.113
   2-Succinyl-6-hydroxy-2,4-cyclohexadiene-1-carboxylate -> H2O + O-Succinylbenzoate  (cytosol)
   Genes: WP_025066042.1

17. O-succinylbenzoate-CoA ligase, EC 6.2.1.26
   ATP + CoA + O-Succinylbenzoate -> AMP + Diphosphate + O-Succinylbenzoyl-CoA  (cytosol)
   Genes: WP_025066043.1

18. Naphthoate synthase, EC 4.1.3.36
   O-Succinylbenzoyl-CoA -> CoA + 1,4-Dihydroxy-2-naphthoate  (cytosol)
   Genes: WP_060544330.1

19. 1,4-dihydroxy-2-naphthoate octaprenyltransferase
   1,4-Dihydroxy-2-naphthoate + All-trans-Octaprenyl diphosphate -> 2-Demethylmenaquinone 8 + CO2 + H+ + Diphosphate  (cytosol)
   Genes: WP_025065435.1

20. 1,4-dihydroxy-2-naphthoate octaprenyltransferase, EC 2.5.1.74
   1,4-Dihydroxy-2-naphthoate + H+ + All-trans-Octaprenyl diphosphate -> 2-Demethylmenaquinol 8 + CO2 + Diphosphate  (cytosol)
   Genes: WP_025065435.1

21. S-adenosylmethione:2-demthylmenaquinole methyltransferase (menaquinone 8), EC 2.1.1.163
   2-Demethylmenaquinol 8 + S-Adenosyl-L-methionine -> S-Adenosyl-L-homocysteine + H+ + Menaquinol 8  (cytosol)
   Genes: WP_025065542.1

22. Alanine transaminase
   L-Alanine + Pyridoxal 5'-phosphate -> Pyridoxamine 5'-phosphate + Pyruvate  (cytosol)
   Genes: WP_025066446.1

23. Pyridoxamine 5'-phosphate oxidase, EC 1.4.3.5
   H2O + O2 + Pyridoxamine 5'-phosphate -> Hydrogen peroxide + Ammonium + Pyridoxal 5'-phosphate  (cytosol)

24. D-alanine transaminase
   D-Alanine + Pyridoxal 5'-phosphate -> Pyridoxamine 5'-phosphate + Pyruvate  (cytosol)
   Genes: WP_025066446.1

25. Aspartate 1-decarboxylase, EC 4.1.1.15
   L-Aspartate + H+ -> Beta-Alanine + CO2  (cytosol)
   Genes: WP_025065526.1

26. Pantothenate synthase, EC 6.3.2.1
   Beta-Alanine + ATP + (R)-Pantoate -> AMP + H+ + (R)-Pantothenate + Diphosphate  (cytosol)
   Genes: WP_060544261.1

27. Pantothenate kinase, EC 2.7.1.33
   ATP + (R)-Pantothenate -> D-4'-Phosphopantothenate + ADP + H+  (cytosol)
   Genes: WP_025065051.1 or WP_036888671.1

28. Phosphopantothenate-cysteine ligase, EC 6.3.2.5
   D-4'-Phosphopantothenate + CTP + L-Cysteine -> N-((R)-4-Phosphopantothenoyl)-L-cysteine + CMP + H+ + Diphosphate  (cytosol)
   Genes: WP_060544540.1

29. Phosphopantothenoylcysteine decarboxylase, EC 4.1.1.36
   N-((R)-4-Phosphopantothenoyl)-L-cysteine + H+ -> CO2 + Pantetheine 4'-phosphate  (cytosol)
   Genes: WP_060544540.1

30. Pantetheine-phosphate adenylyltransferase, EC 2.7.7.3
   ATP + H+ + Pantetheine 4'-phosphate -> Dephospho-CoA + Diphosphate  (cytosol)
   Genes: WP_024991428.1

31. Dephospho-CoA kinase, EC 2.7.1.24
   ATP + Dephospho-CoA -> ADP + CoA + H+  (cytosol)
   Genes: WP_025066331.1

32. 3,4-Dihydroxy-2-butanone-4-phosphate synthase, EC 4.1.99.12
   D-Ribulose 5-phosphate -> 3,4-dihydroxy-2-butanone 4-phosphate + Formate + H+  (cytosol)
   Genes: WP_025065100.1

33. Riboflavin synthase, EC 2.5.1.78
   4-(1-D-Ribitylamino)-5-aminouracil + 3,4-dihydroxy-2-butanone 4-phosphate -> 6,7-Dimethyl-8-(1-D-ribityl)lumazine + 2 H2O + Phosphate  (cytosol)
   Genes: WP_025066056.1 and WP_025066570.1

34. Riboflavin synthase, EC 2.5.1.9
   2 6,7-Dimethyl-8-(1-D-ribityl)lumazine -> 4-(1-D-Ribitylamino)-5-aminouracil + Riboflavin  (cytosol)
   Genes: WP_025066056.1 or (WP_025066056.1 and WP_025066570.1)

35. Riboflavin kinase, EC 2.7.1.26
   ATP + Riboflavin -> ADP + FMN + H+  (cytosol)
   Genes: WP_025065350.1

36. FMN adenylyltransferase, EC 2.7.7.2
   ATP + FMN + H+ -> FAD + Diphosphate  (cytosol)
   Genes: WP_025065350.1

37. 1-hydroxy-2-methyl-2-(E)-butenyl 4-diphosphate reductase (dmpp), EC 1.17.1.2
   H+ + 1-hydroxy-2-methyl-2-(E)-butenyl 4-diphosphate + NADH -> Dimethylallyl diphosphate + H2O + NAD+  (cytosol)
   Genes: WP_025065298.1 or WP_082627504.1

38. Dimethylallyltranstransferase, EC 2.5.1.1
   Dimethylallyl diphosphate + Isopentenyl diphosphate -> Geranyl diphosphate + Diphosphate  (cytosol)
   Genes: WP_025064938.1 or WP_025065443.1

39. Geranyltranstransferase, EC 2.5.1.10
   Geranyl diphosphate + Isopentenyl diphosphate -> Farnesyl diphosphate + Diphosphate  (cytosol)
   Genes: WP_025064938.1 or WP_025065443.1

40. Octaprenyl pyrophosphate synthase, EC 2.5.1.90
   Farnesyl diphosphate + 5 Isopentenyl diphosphate -> All-trans-Octaprenyl diphosphate + 5 Diphosphate  (cytosol)
   Genes: WP_025064938.1

41. Undecaprenyl diphosphate synthase, EC 2.5.1, 2.5.1.31, 2.5.1.
   Farnesyl diphosphate + 8 Isopentenyl diphosphate -> 8 Diphosphate + Undecaprenyl diphosphate  (cytosol)
   Genes: WP_025065482.1

42. Fe(III) reduction
   FADH2 + 2 Fe3+ -> FAD + 2 Fe2+ + 2 H+  (cytosol)

43. GDP diphosphokinase, EC 2.7.6.5
   ATP + GDP -> AMP + H+ + Guanosine 3',5'-bis(diphosphate)  (cytosol)
   Genes: WP_025066163.1 or WP_060544132.1

44. Guanosine-3',5'-bis(diphosphate) 3'-diphosphatase, EC 3.1.7.2
   H2O + Guanosine 3',5'-bis(diphosphate) -> GDP + Diphosphate  (cytosol)
   Genes: WP_025066079.1 or WP_060544132.1

45. Glutathione oxidoreductase, EC 1.8.1.7
   Oxidized glutathione + H+ + NADPH <-> 2 Reduced glutathione + NADP+  (cytosol)

46. GTP cyclohydrolase I, EC 3.5.4.16
   GTP + H2O -> 2-Amino-4-hydroxy-6-(erythro-1,2,3-trihydroxypropyl)dihydropteridine triphosphate + Formate + H+  (cytosol)
   Genes: WP_025066186.1

47. Dihydroneopterin triphosphate pyrophosphatase, EC 3.6.1.67
   2-Amino-4-hydroxy-6-(erythro-1,2,3-trihydroxypropyl)dihydropteridine triphosphate + H2O -> Dihydroneopterin monophosphate + H+ + Diphosphate  (cytosol)
   Genes: WP_025066300.1

48. Dihydroneopterin monophosphate dephosphorylase, EC 3.6.1.-
   Dihydroneopterin monophosphate + H2O -> Dihydroneopterin + Phosphate  (cytosol)
   Genes: WP_025066300.1

49. Dihydroneopterin aldolase reversible, EC 4.1.2.25
   Dihydroneopterin <-> 6-hydroxymethyl dihydropterin + Glycolaldehyde  (cytosol)
   Genes: WP_036888817.1

50. 6-hydroxymethyl-dihydropterin pyrophosphokinase, EC 2.7.6.3
   6-hydroxymethyl dihydropterin + ATP -> 6-hydroxymethyl-dihydropterin pyrophosphate + AMP + H+  (cytosol)
   Genes: WP_025065423.1

51. GTP cyclohydrolase II (25drapp), EC 3.5.4.25
   GTP + 3 H2O -> 2,5-Diamino-6-(ribosylamino)-4-(3H)-pyrimidinone 5'-phosphate + Formate + 2 H+ + Diphosphate  (cytosol)
   Genes: WP_025065100.1

52. Diaminohydroxyphosphoribosylaminopryrimidine deaminase (25drapp), EC 3.5.4.26
   2,5-Diamino-6-(ribosylamino)-4-(3H)-pyrimidinone 5'-phosphate + H+ + H2O -> 5-Amino-6-(5'-phosphoribosylamino)uracil + Ammonium  (cytosol)
   Genes: WP_025065006.1

53. 5-amino-6-(5-phosphoribosylamino)uracil reductase, EC 1.1.1.193
   5-Amino-6-(5'-phosphoribosylamino)uracil + H+ + NADPH -> 5-Amino-6-(5'-phosphoribitylamino)uracil + NADP+  (cytosol)
   Genes: WP_025065006.1

54. Pyrimidine phosphatase, EC 3.1.3.-
   5-Amino-6-(5'-phosphoribitylamino)uracil + H2O -> 4-(1-D-Ribitylamino)-5-aminouracil + Phosphate  (cytosol)

55. GTP diphosphokinase, EC 2.7.6.5
   ATP + GTP -> AMP + Guanosine 3'-diphosphate 5'-triphosphate + H+  (cytosol)
   Genes: WP_025066163.1 or WP_060544132.1

56. Guanosine 3'-diphosphate 5'-triphosphate 3'-diphosphatase, EC 3.1.7.2
   Guanosine 3'-diphosphate 5'-triphosphate + H2O -> GTP + Diphosphate  (cytosol)
   Genes: WP_025066079.1 or WP_060544132.1

57. Hydroxymethylpyrimidine kinase (ATP), EC 2.7.1.49
   4-Amino-5-hydroxymethyl-2-methylpyrimidine + ATP -> 4-Amino-2-methyl-5-phosphomethylpyrimidine + ADP + H+  (cytosol)
   Genes: WP_060544550.1

58. Phosphomethylpyrimidine kinase, EC 2.7.4.7
   4-Amino-2-methyl-5-phosphomethylpyrimidine + ATP -> 2-Methyl-4-amino-5-hydroxymethylpyrimidine diphosphate + ADP  (cytosol)
   Genes: WP_060544550.1

59. Isochorismate synthase, EC 5.4.4.2
   Chorismate <-> Isochorismate  (cytosol)
   Genes: WP_025066040.1

60. 2-succinyl-5-enolpyruvyl-6-hydroxy-3-cyclohexene-1-carboxylate synthase, EC 2.2.1.9
   2-Oxoglutarate + H+ + Isochorismate -> 2-succinyl-5-enolpyruvyl-6-hydroxy-3-cyclohexene-1-carboxylate + CO2  (cytosol)
   Genes: WP_025066041.1

61. 2-succinyl-6-hydroxy-2,4-cyclohexadiene 1-carboxylate synthase, EC 4.2.99.20
   2-succinyl-5-enolpyruvyl-6-hydroxy-3-cyclohexene-1-carboxylate -> 2-Succinyl-6-hydroxy-2,4-cyclohexadiene-1-carboxylate + Pyruvate  (cytosol)

62. 1-hydroxy-2-methyl-2-(E)-butenyl 4-diphosphate reductase (ipdp), EC 1.17.1.2
   H+ + 1-hydroxy-2-methyl-2-(E)-butenyl 4-diphosphate + NADH -> H2O + Isopentenyl diphosphate + NAD+  (cytosol)
   Genes: WP_025065298.1 or WP_082627504.1

63. 3-methyl-2-oxobutanoate hydroxymethyltransferase, EC 2.1.2.11
   3-Methyl-2-oxobutanoate + H2O + 5,10-Methylenetetrahydrofolate -> 2-Dehydropantoate + 5,6,7,8-Tetrahydrofolate  (cytosol)
   Genes: WP_060544318.1

64. 2-dehydropantoate 2-reductase, EC 1.1.1.169
   2-Dehydropantoate + H+ + NADPH -> NADP+ + (R)-Pantoate  (cytosol)

65. NAD diphosphatase, EC 3.6.1.9
   H2O + NAD+ -> AMP + 2 H+ + NMN  (cytosol)
   Genes: WP_025066035.1 or WP_060544245.1

66. Nicotinamide-nucleotide adenylyltransferase, EC 2.7.7.18
   ATP + H+ + NMN -> NAD+ + Diphosphate  (cytosol)
   Genes: WP_025065596.1 or WP_060544461.1

67. NAD kinase, EC 2.7.1.23
   ATP + NAD+ -> ADP + H+ + NADP+  (cytosol)
   Genes: WP_025065215.1

68. NAD synthase (nh3), EC 6.3.1.5
   ATP + Deamino-NAD+ + Ammonium -> AMP + H+ + NAD+ + Diphosphate  (cytosol)
   Genes: WP_025066062.1

69. Nicotinamidase, EC 3.5.1.19
   H2O + Nicotinamide -> Nicotinate + Ammonium  (cytosol)
   Genes: WP_025065163.1

70. Nicotinic acid mononucleotide pyrophosphorylase, EC 6.3.4.21
   ATP + H2O + Nicotinate + 5-Phospho-alpha-D-ribose 1-diphosphate -> ADP + Nicotinate D-ribonucleotide + Phosphate + Diphosphate  (cytosol)
   Genes: WP_060544513.1

Subsystem: Cofactor and Prosthetic Group Biosynthesis